Achromobacter xylosoxidans JMCD_G1432 (cristalzucsd/Achromobacter_xylosoxidans): Exchange and demand reactions
Organism: Achromobacter xylosoxidans
356 reactions.

Boundary reactions, extracellular, both ways: Phosphate; CO2; Iron (Fe3+); H+; Manganese; Succinate; Fe2+; Zinc; Magnesium; Calcium; Nickel; Copper; Selenate; Co2+; H2O; Molybdate; Sulfate; Ammonium; Potassium; Sodium; Chloride; O2; Tungstate; Selenite.

Boundary reactions, extracellular, leaves the system: L-Methionine; L-Methionine Sulfoxide; N-Acetyl-D-glucosamine; Cellobiose; L-Carnitine; Hypoxanthine; L-Isoleucine; Choline; L-Lactate; L-Leucine; D-Gluconate; Nitrate; Ornithine; L-Glutamine; L-Proline; Glycerol; D-Mannose; Adenine; 4-Aminobutanoate; Acetate; 2-Oxoglutarate; L-Alanine; L-Arginine; L-Aspartate; Pyruvate; Thymidine; D-Ribose; L-Tyrosine; Cytidine; Deoxycytidine; Fumarate; D-Sorbitol; L-Glutamate; Guanine; Biotin; Putrescine; Spermidine; Thymine; Xanthosine; D-Glucose; Allantoin; Uracil; L-Valine; Xanthine; Deoxyguanosine; L-Arabinose; D-Fructose; D-Galactose; D-Xylose; Deoxyuridine; Formate; Glycine; Hydrogen; L-Lysine; L-Serine; Thiamin; L-Tryptophan; Deoxyinosine; FMN; Oxidized glutathione; Trimethylamine N-oxide; Acetaldehyde; Melibiose; Sucrose; Trehalose; Hexadecenoate (n-C16:1); D-Lactate; Tetradecenoate (n-C14:1); Hydrogen sulfide; Reduced glutathione; Meso-2,6-Diaminoheptanedioate; N-Acetylneuraminate; AMP; Dihydroxyacetone; L-Fucose; D-Methionine; L-tartrate; Taurine; Maltopentaose; D-Glyceraldehyde; D-Glucuronate; NMN; Urea; D-Fructose 6-phosphate; L-Rhamnose; Tetradecanoate (n-C14:0); Glycolate; D-Glucose 6-phosphate; 2-Dehydro-3-deoxy-D-gluconate; S-Methyl-L-methionine; D-Galactarate; L-Idonate; Indole; 3-hydroxycinnamic acid; Acetoacetate; N-Acetyl-D-mannosamine; D-Galacturonate; Adenosine; Inosine; Glycerol 3-phosphate; Butyrate (n-C4:0); Lactose; Octadecanoate (n-C18:0); Cob(I)alamin; Nicotinate; Deoxyadenosine; D-Serine; D-Glucosamine 6-phosphate; 1,5-Diaminopentane; Octadecenoate (n-C18:1); Cyanate; D-Galactonate; Glycine betaine; Sulfite; L-Ascorbate; Beta-Alanine; Agmatine; Myo-Inositol hexakisphosphate; Phosphonate; Hexanoate (n-C6:0); L-Lyxose; N-Acetylmuramate; Decanoate (n-C10:0); D-Allose; Octanoate (n-C8:0); Gamma-butyrobetaine; L-Xylulose; GDP; GTP; Trimethylamine; D-Fructuronate; Maltotriose; Cobinamide; Aerobactin; Coprogen; Methane; Adenosylcobalamin; Propionate (n-C3:0); Nitric oxide; Flavin adenine dinucleotide oxidized; Methanol; Fe(III)dicitrate; Fe(III)hydroxamate; Ferrichrome; Fe-enterobactin; Generic ferrioxamine-Fe-III; 3 AMP; Guanosine 3 phosphate; 3 UMP; (R)-Glycerate.

Boundary reactions, extracellular, leaves the system: (enterobacterial common antigen)x4 core oligosaccharide lipid A; D-Malate; Mercury charged 2; Protoheme; Methanesulfonate; 2',3'-Cyclic AMP; 2',3'-Cyclic GMP; 2',3'-Cyclic UMP; Sulfoacetate; Butanesulfonate; Ethanesulfonate; Tyramine; IMP; Fe(III)hydoxamate, unloaded; 2,3-diaminopropionate; Cadmium; Enterochelin; Ferrichrome minus Fe(III); Cys Gly; N,N'-diacetylchitobiose; GMP; Hydrogen peroxide; UMP; Pyridoxamine; Fructoselysine; Phosphoethanolamine KDO(2)-lipid (A); Hepta-acylated core oligosaccharide lipid A (E. coli); Ethanolamine; Hexadecanoate (n-C16:0); D-Glucarate; D-Alanine; D-Mannitol; Maltose; (R)-Pantothenate; L-Asparagine; Citrate; L-Malate; D-Glucosamine; Myo-Inositol; L-Phenylalanine; L-Threonine; Uridine; Dodecanoate (n-C12:0); Alpha-D-Ribose 5-phosphate; Glycerol 2-phosphate; Hepta-acylated KDO(2)-lipid (A); CMP; Maltohexaose; Cytosine; Ethanol; Sn-Glycero-3-phosphoethanolamine; Phenylacetaldehyde; L-Histidine; Dimethyl sulfoxide; (S)-Propane-1,2-diol; Phenylpropanoate; N-Acetyl-D-glucosamine 1-phosphate; Galactitol; D-Glucuronate 1-phosphate; L-Threonine O-3-phosphate; Formaldehyde; Pyridoxine; N-Acetyl-D-galactosamine; Sulfur dioxide; Dimethyl sulfide; N-Acetyl-D-galactosamine 1-phosphate; Hydrogen cyanide; Phosphotyrosine; UDP-N-acetyl-D-glucosamine; UDP-N-acetyl-D-galactosamine; UDPglucose; UDPgalactose; UDP-D-glucuronate; 1,4-alpha-D-glucan; O-Phospho-L-serine; Xanthosine 5'-phosphate; DAMP; DIMP C10H12N4O7P; Isethionic acid; Arsenite; Thiocyanate; Ferric 2,3-dihydroxybenzoylserine; Ferroxamine minus Fe(3); Sn-Glycero-3-phosphocholine; Glycerophosphoglycerol; Sn-Glycero-3-phospho-1-inositol; Glycerophosphoserine; Phenethylamine; 3,4-Dihydroxyphenylacetaldehyde; L-Cysteine; Guanosine; Orotate; 2(alpha-D-Mannosyl)-D-glycerate; L-methionine-R-sulfoxide; DGMP; 4-Hydroxyphenylacetaldehyde; 3-(3-hydroxy-phenyl)propionate; D-Mannose 6-phosphate; Thiosulfate; Nitrous oxide; Maltotetraose; D-Alanyl-D-alanine; DTMP; Lipoate; Pyridoxal; D-Glucose 1-phosphate; L-Prolinylglycine; Beta D-Galactose; DUMP; (R)-Propane-1,2-diol; Superoxide anion; Alpha-D-Galactose 1-phosphate; DCMP; 2',3'-Cyclic CMP; 3 CMP; Urate; Shikimate; Coprogen unloaded (no Fe(III)); Silver; D-Cysteine; O-Acetyl-L-serine; Cu+; Aerobactin minus Fe3; Dopamine; D-tartrate; L-Galactonate; L-Homoserine; D-Carnitine; L-alanine-D-glutamate-meso-2,6-diaminoheptanedioate-D-alanine; 5-Dehydro-D-gluconate; L-alanine-D-glutamate-meso-2,6-diaminoheptanedioate; Psicoselysine; N-Acetyl-D-glucosamine(anhydrous)N-Acetylmuramic acid; Propanal; L-alanine-D-glutamate; 5-Methylthio-D-ribose; L-alanine-L-glutamate; Tetracycline; Minocycline; Arbutin; D-Xylonate; (2R,4S)-2-methyl-2,3,3,4-tetrahydroxytetrahydrofuran; Doxorubicin; 2,3-Dihydroxypropane-1-sulfonate; Cesium ion; Fusidic acid; Methylphosphonic acid; Chloramphenicol; Novobiocin; 2 Deoxy D glucose.

Boundary reactions, extracellular, leaves the system: Sulphoquinovose; 4-aminobenzoyl-glutamate; Rifampin; 1-O-methyl-Beta-D-glucuronate; Quinate; 3-Hydroxypropanoate; 2-Oxobutanoate; Glyoxylate; Glycogen; Gamma-glutamyl-gamma aminobutyric acid; 4-Hydroxybenzoate; Oxalate; N-Acetyl-L-glutamate; D-Glutamate; L-Citrulline; Hydroxylamine; Gly asp L; Gly glu L; L alanylglycine; Gly pro L; Ala L asp L; Ala Gln; Ala L glu L; Ala His; Ala Leu; Ala L Thr L; Gly asn L; Gly Gln; Gly Met; Met L ala L.

Boundary reactions, cytoplasm, leaves the system: Uracil.

Boundary reactions, extracellular, closed by default: Nitrite.